Citrate cycle (TCA cycle) in Pseudomonas aeruginosa NCGM2.S1
Subsystem of Path2Models BMID000000142717, a genome-scale metabolic model of Pseudomonas aeruginosa NCGM2.S1. It holds 25 reactions and 41 genes.
The model assigns no subsystems; reactions are grouped by the KEGG pathway of their KEGG reaction, so a group may be only a fragment of its pathway. Arrows are two-way because the pipeline did not curate directions.

1. oxalosuccinate carboxy-lyase (2-oxoglutarate-forming), EC 1.1.1.41, 1.1.1.42, 4.1.1.-
   H(+) + oxalatosuccinate(3-) ⇌ CO(2) + 2-oxoglutarate  (intracellular)
   Genes: NCGM2_3639 or NCGM2_3640

2. R00621, EC 1.2.4.2
   2 H(+) + 2-oxoglutarate + Thiamine diphosphate ⇌ CO(2) + 3-Carboxy-1-hydroxypropyl-ThPP  (intracellular)
   Genes: NCGM2_2476 or NCGM2_0700 or NCGM2_2477 or NCGM2_2478 or NCGM2_3259

3. R03316, EC 1.2.4.2
   [Dihydrolipoyllysine-residue succinyltransferase] S-succinyldihydrolipoyllysine + Thiamine diphosphate ⇌ 3-Carboxy-1-hydroxypropyl-ThPP + Enzyme N6-(lipoyl)lysine  (intracellular)
   Genes: NCGM2_2476 or NCGM2_0700 or NCGM2_2477 or NCGM2_2478 or NCGM2_3259

4. R03270, EC 1.2.4.1
   H(+) + [Dihydrolipoyllysine-residue acetyltransferase] S-acetyldihydrolipoyllysine + Thiamine diphosphate ⇌ 2-Hydroxyethyl-ThPP + Enzyme N6-(lipoyl)lysine  (intracellular)
   Genes: NCGM2_0500 or NCGM2_4554 or NCGM2_4555 or NCGM2_5353 or NCGM2_5354 or NCGM2_0498 or NCGM2_0700 or NCGM2_2478 or NCGM2_3259 or NCGM2_4553 or NCGM2_5355

5. pyruvate:thiamin diphosphate acetaldehydetransferase (decarboxylating), EC 1.2.4.1, 2.2.1.6, 4.1.1.1
   H(+) + H(+) + pyruvate + Thiamine diphosphate ⇌ CO(2) + 2-Hydroxyethyl-ThPP  (intracellular)
   Genes: NCGM2_0500 or NCGM2_4554 or NCGM2_4555 or NCGM2_5353 or NCGM2_5354 or NCGM2_0883 or NCGM2_0884 or NCGM2_2299 or NCGM2_3011 or NCGM2_5383 or NCGM2_0498 or NCGM2_0700 or NCGM2_2478 or NCGM2_3259 or NCGM2_4553 or NCGM2_5355

6. ATP:oxaloacetate carboxy-lyase (transphosphorylating;phosphoenolpyruvate-forming), EC 4.1.1.49
   CO(2) + ADP + phosphoenolpyruvate ⇌ ATP + oxaloacetate  (intracellular)
   Genes: NCGM2_5952 or NCGM2_4818

7. acetyl-CoA:oxaloacetate C-acetyltransferase (thioester-hydrolysing), EC 2.3.3.1, 2.3.3.3, 4.1.3.7
   H2O + acetyl-CoA(4-) + oxaloacetate ⇌ H(+) + CoA + citrate  (intracellular)
   Genes: NCGM2_2471 or NCGM2_1661

8. citrate hydro-lyase (cis-aconitate-forming), EC 4.2.1.3, 4.2.1.4
   H2O + cis-aconitate(3-) ⇌ citrate  (intracellular)
   Genes: NCGM2_1523 or NCGM2_2451 or NCGM2_2690

9. acetyl-CoA:oxaloacetate C-acetyltransferase [(pro-S)-carboxymethyl-forming, ADP-phosphorylating], EC 2.3.3.8, 4.1.3.6
   CoA + citrate + ATP ⇌ acetyl-CoA(4-) + oxaloacetate + ADP + phosphate  (intracellular)
   Genes: NCGM2_2471 or NCGM2_1661

10. acetyl-CoA:enzyme N6-(dihydrolipoyl)lysine S-acetyltransferase, EC 2.3.1.12
   dihydrolipoylprotein + acetyl-CoA(4-) ⇌ CoA + [Dihydrolipoyllysine-residue acetyltransferase] S-acetyldihydrolipoyllysine  (intracellular)
   Genes: NCGM2_0498 or NCGM2_4553 or NCGM2_5355 or NCGM2_0500 or NCGM2_0700 or NCGM2_2478 or NCGM2_3259 or NCGM2_4554 or NCGM2_4555 or NCGM2_5353 or NCGM2_5354

11. pyruvate:ferredoxin 2-oxidoreductase (CoA-acetylating), EC 1.2.7.-, 1.2.7.1
   H(+) + CO(2) + reduced ferredoxin + acetyl-CoA(4-) ⇌ CoA + oxidized ferredoxin + pyruvate  (intracellular)
   Genes: NCGM2_0498 or NCGM2_0500 or NCGM2_0700 or NCGM2_2478 or NCGM2_3259 or NCGM2_4553 or NCGM2_4554 or NCGM2_4555 or NCGM2_5353 or NCGM2_5354 or NCGM2_5355

12. 2-oxoglutarate:ferredoxin oxidoreductase (decarboxylating), EC 1.2.7.3
   2 H(+) + CO(2) + 2 reduced ferredoxin + succinyl-CoA(5-) ⇌ CoA + 2 oxidized ferredoxin + 2-oxoglutarate  (intracellular)
   Genes: NCGM2_0700 or NCGM2_2476 or NCGM2_2477 or NCGM2_2478 or NCGM2_3259

13. Isocitrate:NAD+ oxidoreductase (decarboxylating), EC 1.1.1.286, 1.1.1.41
   NAD(+) + isocitrate(3-) ⇌ NADH(2-) + CO(2) + 2-oxoglutarate  (intracellular)
   Genes: NCGM2_3639 or NCGM2_3640

14. GTP:oxaloacetate carboxy-lyase (adding GTP;phosphoenolpyruvate-forming), EC 4.1.1.32
   H(+) + oxaloacetate + GTP ⇌ CO(2) + GDP(2-) + phosphoenolpyruvate  (intracellular)
   Genes: NCGM2_4818 or NCGM2_5952

15. ITP:oxaloacetate carboxy-lyase (adding ITP; phosphoenolpyruvate-forming), EC 4.1.1.32, 4.1.1.49
   H(+) + CO(2) + phosphoenolpyruvate + IDP ⇌ ITP(3-) + oxaloacetate  (intracellular)
   Genes: NCGM2_4818 or NCGM2_5952

16. Succinate:CoA ligase (IDP-forming), EC 6.2.1.4
   H(+) + phosphate + IDP + succinyl-CoA(5-) ⇌ CoA + succinate(2-) + ITP(3-)  (intracellular)
   Genes: NCGM2_2479 or NCGM2_2480

17. Succinate:CoA ligase (ADP-forming), EC 6.2.1.4, 6.2.1.5
   ADP + phosphate + succinyl-CoA(5-) ⇌ CoA + succinate(2-) + ATP  (intracellular)
   Genes: NCGM2_2479 or NCGM2_2480

18. Succinate:CoA ligase (GDP-forming), EC 6.2.1.4
   H(+) + CoA + succinate(2-) + GTP ⇌ GDP(2-) + phosphate + succinyl-CoA(5-)  (intracellular)
   Genes: NCGM2_2479 or NCGM2_2480

19. succinyl-CoA:enzyme N6-(dihydrolipoyl)lysine S-succinyltransferase, EC 2.3.1.61
   dihydrolipoylprotein + succinyl-CoA(5-) ⇌ CoA + [Dihydrolipoyllysine-residue succinyltransferase] S-succinyldihydrolipoyllysine  (intracellular)
   Genes: NCGM2_2477 or NCGM2_0700 or NCGM2_2476 or NCGM2_2478 or NCGM2_3259

20. Succinate:ubiquinone oxidoreductase, EC 1.3.5.1
   succinate(2-) + Ubiquinone ⇌ Ubiquinol + fumarate(2-)  (intracellular)
   Genes: NCGM2_2472 or NCGM2_2473 or NCGM2_2474 or NCGM2_2475

21. (S)-malate hydro-lyase (fumarate-forming), EC 4.2.1.2
   H2O + fumarate(2-) ⇌ (S)-malate  (intracellular)
   Genes: NCGM2_1132 or NCGM2_1271 or NCGM2_1628

22. Pyruvate:carbon-dioxide ligase (ADP-forming), EC 6.4.1.1
   pyruvate + ATP + bicarbonate ⇌ H(+) + oxaloacetate + ADP + phosphate  (intracellular)
   Genes: NCGM2_6210 or NCGM2_6211

23. enzyme N6-(dihydrolipoyl)lysine:NAD+ oxidoreductase, EC 1.8.1.4
   H(+) + NADH(2-) + Enzyme N6-(lipoyl)lysine ⇌ dihydrolipoylprotein + NAD(+)  (intracellular)
   Genes: NCGM2_0700 or NCGM2_2478 or NCGM2_3259 or NCGM2_2476 or NCGM2_2477 or NCGM2_3256 or NCGM2_3257 or NCGM2_3258 or NCGM2_0498 or NCGM2_0500 or NCGM2_4553 or NCGM2_4554 or NCGM2_4555 or NCGM2_5353 or NCGM2_5354 or NCGM2_5355

24. Isocitrate:NADP+ oxidoreductase, EC 1.1.1.42
   H(+) + oxalatosuccinate(3-) + NADPH ⇌ NADP(+) + isocitrate(3-)  (intracellular)
   Genes: NCGM2_3639 or NCGM2_3640

25. isocitrate hydro-lyase (cis-aconitate-forming), EC 4.2.1.3
   H2O + cis-aconitate(3-) ⇌ isocitrate(3-)  (intracellular)
   Genes: NCGM2_1523 or NCGM2_2451 or NCGM2_2690